Transport, Outer Membrane Porin in an organism or community that the file does not name
Subsystem of bin_64_operams (gzampieri/coco_paper), a genome-scale metabolic model of an organism or community that the file does not name. It holds 70 reactions and 1 gene.
The model file names no subsystems; reactions are grouped by the subsystem or pathway that their identifiers have in BiGG, VMH, KEGG or MetaCyc, so a group may be only a fragment of its pathway.

1. (R)-Propane-1,2-diol transport via diffusion (extracellular to periplasm)
   (R)-Propane-1,2-diol [extracellular space] ⇌ (R)-Propane-1,2-diol [periplasm]

2. 4-hydroxy-benzyl alcohol transport via diffusion (extracellular to periplasm)
   4-Hydroxy-benzyl alcohol [extracellular space] ⇌ 4-Hydroxy-benzyl alcohol [periplasm]
   Genes: bin_64_operams__8_17

3. 5-Dehydro-D-gluconate transport via diffusion (extracellular to periplasm)
   5-Dehydro-D-gluconate [extracellular space] ⇌ 5-Dehydro-D-gluconate [periplasm]

4. N-Acetyl-D-glucosamine transport via diffusion (extracellular to periplasm)
   N-Acetyl-D-glucosamine [extracellular space] ⇌ N-Acetyl-D-glucosamine [periplasm]

5. Acetate transport via diffusion (extracellular to periplasm)
   Acetate [extracellular space] ⇌ Acetate [periplasm]
   Genes: bin_64_operams__8_17

6. Adenine transport via diffusion (extracellular to periplasm)
   Adenine [extracellular space] ⇌ Adenine [periplasm]

7. L-alanine transport via diffusion (extracellular to periplasm)
   L-Alanine [extracellular space] ⇌ L-Alanine [periplasm]

8. L-arginine transport via diffusion (extracellular to periplasm)
   L-Arginine [extracellular space] ⇌ L-Arginine [periplasm]

9. L-aspartate transport via diffusion (extracellular to periplasm)
   L-Aspartate [extracellular space] ⇌ L-Aspartate [periplasm]

10. Calcium (Ca+2) transport via diffusion (extracellular to periplasm), EC 3.6.3.8
   Calcium [extracellular space] ⇌ Calcium [periplasm]
   Genes: bin_64_operams__8_17

11. Cadmium (Cd+2) transport via diffusion (extracellular to periplasm)
   Cadmium [extracellular space] ⇌ Cadmium [periplasm]
   Genes: bin_64_operams__8_17

12. L-Cysteinylglycine transport via diffusion (extracellular to periplasm)
   Cys-Gly [extracellular space] ⇌ Cys-Gly [periplasm]

13. Chitobiose transport via diffusion (extracellular to periplasm)
   N,N'-diacetylchitobiose [extracellular space] ⇌ N,N'-diacetylchitobiose [periplasm]

14. Chloride (Cl-1) transport via diffusion (extracellular to periplasm)
   Chloride [extracellular space] ⇌ Chloride [periplasm]
   Genes: bin_64_operams__8_17

15. CO2 transport via diffusion (extracellular to periplasm)
   CO2 [extracellular space] ⇌ CO2 [periplasm]
   Genes: bin_64_operams__8_17

16. Cobalt (Co+2) transport via diffusion (extracellular to periplasm)
   Co2+ [extracellular space] ⇌ Co2+ [periplasm]
   Genes: bin_64_operams__8_17

17. L-carnitine transport via diffusion (extracellular to periplasm)
   L-Carnitine [extracellular space] ⇌ L-Carnitine [periplasm]

18. Copper (Cu+2) transport via diffusion (extracellular to periplasm)
   Cu2+ [extracellular space] ⇌ Cu2+ [periplasm]
   Genes: bin_64_operams__8_17

19. D-Alanine transport via diffusion (extracellular to periplasm)
   D-Alanine [extracellular space] ⇌ D-Alanine [periplasm]

20. Ethanol transport via diffusion (extracellular to periplasm)
   Ethanol [extracellular space] ⇌ Ethanol [periplasm]
   Genes: bin_64_operams__8_17

21. Iron (II) transport via diffusion (extracellular to periplasm)
   Fe2+ [extracellular space] ⇌ Fe2+ [periplasm]
   Genes: bin_64_operams__8_17

22. Iron (III) transport via diffusion (extracellular to periplasm)
   Fe3+ [extracellular space] ⇌ Fe3+ [periplasm]
   Genes: bin_64_operams__8_17

23. Formate transport via diffusion (extracellular to periplasm)
   Formate [extracellular space] ⇌ Formate [periplasm]
   Genes: bin_64_operams__8_17

24. D-fructose transport via diffusion (extracellular to periplasm)
   D-Fructose [extracellular space] ⇌ D-Fructose [periplasm]

25. D-fructuronate transport via diffusion (extracellular)
   D-Fructuronate [extracellular space] ⇌ D-Fructuronate [periplasm]

26. Glycero-3-phosphoethanolamine transport via diffusion (extracellular to periplasm)
   Sn-Glycero-3-phosphoethanolamine [extracellular space] ⇌ Sn-Glycero-3-phosphoethanolamine [periplasm]

27. L-galactonate transport via diffusion (extracellular to periplasm)
   L-Galactonate [extracellular space] ⇌ L-Galactonate [periplasm]

28. D-galacturonate transport via diffusion (extracellular to periplasm)
   D-Galacturonate [extracellular space] ⇌ D-Galacturonate [periplasm]
   Genes: bin_64_operams__8_17

29. D-gluconate transport via diffusion (extracellular to periplasm)
   D-Gluconate [extracellular space] ⇌ D-Gluconate [periplasm]

30. D-glucuronat transport via diffusion (extracellular to periplasm)
   D-Glucuronate [extracellular space] ⇌ D-Glucuronate [periplasm]
   Genes: bin_64_operams__8_17

31. Glycerol transport via diffusion (extracellular to periplasm)
   Glycerol [extracellular space] ⇌ Glycerol [periplasm]
   Genes: bin_64_operams__8_17

32. Glycine transport via diffusion (extracellular to periplasm)
   Glycine [extracellular space] ⇌ Glycine [periplasm]

33. H2O transport via diffusion (extracellular to periplasm)
   H2O [extracellular space] ⇌ H2O [periplasm]
   Genes: bin_64_operams__8_17 (can also be spontaneous)

34. Hydrogen transport via diffusion (extracellular to periplasm)
   H2 [extracellular space] ⇌ H2 [periplasm]
   Genes: bin_64_operams__8_17

35. L-histidine transport via diffusion (extracellular to periplasm)
   L-Histidine [extracellular space] ⇌ L-Histidine [periplasm]

36. Proton transport via diffusion (extracellular to periplasm)
   H+ [extracellular space] ⇌ H+ [periplasm]
   Genes: bin_64_operams__8_17

37. Hypoxanthine transport via diffusion (extracellular to periplasm)
   Hypoxanthine [extracellular space] ⇌ Hypoxanthine [periplasm]
   Genes: bin_64_operams__8_17

38. L-idonate transport via diffusion (extracellular to periplasm)
   L-Idonate [extracellular space] ⇌ L-Idonate [periplasm]

39. L-isoleucine transport via diffusion (extracellular to periplasm)
   L-Isoleucine [extracellular space] ⇌ L-Isoleucine [periplasm]
   Genes: bin_64_operams__8_17

40. Potassium transport via diffusion (extracellular to periplasm)
   Potassium [extracellular space] ⇌ Potassium [periplasm]
   Genes: bin_64_operams__8_17

41. L-leucine transport via diffusion (extracellular to periplasm)
   L-Leucine [extracellular space] ⇌ L-Leucine [periplasm]
   Genes: bin_64_operams__8_17

42. L-lysine transport via diffusion (extracellular to periplasm)
   L-Lysine [extracellular space] ⇌ L-Lysine [periplasm]
   Genes: bin_64_operams__8_17

43. Methanol transport via diffusion (extracellular to periplasm)
   Methanol [extracellular space] ⇌ Methanol [periplasm]
   Genes: bin_64_operams__8_17

44. L-methionine transport via diffusion (extracellular to periplasm)
   L-Methionine [extracellular space] ⇌ L-Methionine [periplasm]

45. Magnesium (Mg+2) transport via diffusion (extracellular to periplasm)
   Magnesium [extracellular space] ⇌ Magnesium [periplasm]
   Genes: bin_64_operams__8_17

46. Mannitol transport via diffusion (extracellular to periplasm)
   D-Mannitol [extracellular space] ⇌ D-Mannitol [periplasm]

47. Molybdate transport via diffusion (extracellular to periplasm)
   Molybdate [extracellular space] ⇌ Molybdate [periplasm]
   Genes: bin_64_operams__8_17

48. Methanesulfonate transport via diffusion (extracellular to periplasm)
   Methanesulfonate [extracellular space] ⇌ Methanesulfonate [periplasm]
   Genes: bin_64_operams__8_17

49. Sodium transport via diffusion (extracellular to periplasm)
   Sodium [extracellular space] ⇌ Sodium [periplasm]
   Genes: bin_64_operams__8_17

50. Ammonia transport via diffusion (extracellular to periplasm)
   Ammonium [extracellular space] ⇌ Ammonium [periplasm]
   Genes: bin_64_operams__8_17 (can also be spontaneous)

51. Nickel transport via diffusion (extracellular to periplasm)
   Nickel [extracellular space] ⇌ Nickel [periplasm]
   Genes: bin_64_operams__8_17

52. Nitrite transport via diffusion (extracellular to periplasm)
   Nitrite [extracellular space] ⇌ Nitrite [periplasm]
   Genes: bin_64_operams__8_17

53. Nitrate transport via diffusion (extracellular to periplasm)
   Nitrate [extracellular space] ⇌ Nitrate [periplasm]
   Genes: bin_64_operams__8_17

54. Ornithine transport via diffusion (extracellular to periplasm)
   Ornithine [extracellular space] ⇌ Ornithine [periplasm]

55. Phosphate transport via diffusion (extracellular to periplasm)
   Phosphate [extracellular space] ⇌ Phosphate [periplasm]
   Genes: bin_64_operams__8_17

56. Pantothenate transport via diffusion (extracellular to periplasm)
   (R)-Pantothenate [extracellular space] ⇌ (R)-Pantothenate [periplasm]

57. Propionate transport via diffusion
   Propionate (n-C3:0) [extracellular space] ⇌ Propionate (n-C3:0) [periplasm]
   Genes: bin_64_operams__8_17

58. L-Prolinylglycine transport via diffusion (extracellular to periplasm)
   L-Prolinylglycine [extracellular space] ⇌ L-Prolinylglycine [periplasm]

59. L-proline transport via diffusion (extracellular to periplasm)
   L-Proline [extracellular space] ⇌ L-Proline [periplasm]

60. Pyruvate transport via diffusion (extracellular to periplasm)
   Pyruvate [extracellular space] ⇌ Pyruvate [periplasm]
   Genes: bin_64_operams__8_17

61. Ribose transport via diffusion (extracellular to periplasm)
   D-Ribose [extracellular space] ⇌ D-Ribose [periplasm]

62. Sulfite transport via diffusion (extracellular to periplasm)
   Sulfite [extracellular space] ⇌ Sulfite [periplasm]
   Genes: bin_64_operams__8_17

63. Sulfate transport via diffusion (extracellular to periplasm)
   Sulfate [extracellular space] ⇌ Sulfate [periplasm]
   Genes: bin_64_operams__8_17

64. Spermidine transport via diffusion (extracellular to periplasm)
   Spermidine [extracellular space] ⇌ Spermidine [periplasm]

65. Sucrose transport transport via diffusion (extracellular to periplasm)
   Sucrose [extracellular space] ⇌ Sucrose [periplasm]

66. Trehalose transport via diffusion (extracellular to periplasm)
   Trehalose [extracellular space] ⇌ Trehalose [periplasm]

67. Thiosulfate transport via diffusion (extracellular to periplasm)
   Thiosulfate [extracellular space] ⇌ Thiosulfate [periplasm]
   Genes: bin_64_operams__8_17

68. L-valine transport via diffusion (extracellular to periplasm)
   L-Valine [extracellular space] ⇌ L-Valine [periplasm]
   Genes: bin_64_operams__8_17

69. D-xylose transport via diffusion (extracellular to periplasm)
   D-Xylose [extracellular space] ⇌ D-Xylose [periplasm]

70. Zinc (Zn+2) transport via diffusion (extracellular to periplasm)
   Zinc [extracellular space] ⇌ Zinc [periplasm]
   Genes: bin_64_operams__8_17